cerevisiaeMod1 (notblank/Sacaromises-B-and-C): Valine, leucine, and isoleucine metabolism
Organism: Saccharomyces cerevisiae S288C
20 reactions and 12 genes.
The model file names no subsystems; reactions are grouped by the subsystem or pathway that their identifiers have in BiGG, VMH, KEGG or MetaCyc, so a group may be only a fragment of its pathway.

- 2-Oxobutanoate + H+ + Pyruvate -> (S)-2-Aceto-2-hydroxybutanoate + CO2 in the mitochondria. 2 aceto 2 hydroxybutanoate synthase  mitochondrial (EC 2.2.1.6), encoded by ILV6 [YCL009C] and ILV2 [YMR108W].
- (S)-2-Aceto-2-hydroxybutanoate + H+ + NADPH -> (R)-2,3-Dihydroxy-3-methylpentanoate + NADP+ in the mitochondria. Ketol acid reductoisomerase  2 Aceto 2 hydroxybutanoate   mitochondrial (EC 1.1.1.86), encoded by ILV5 [YLR355C].
- (R)-2,3-Dihydroxy-3-methylpentanoate -> (S)-3-Methyl-2-oxopentanoate + H2O in the mitochondria. Dihydroxy acid dehydratase  2 3 dihydroxy 3 methylpentanoate   mitochondrial (EC 4.2.1.9), encoded by ILV3 [YJR016C].
- 2-Oxoglutarate + L-Isoleucine <-> (S)-3-Methyl-2-oxopentanoate + L-Glutamate in the mitochondria. Isoleucine transaminase  mitochondrial (EC 2.6.1.42), encoded by BAT1 [YHR208W].
- 2-Oxoglutarate + L-Leucine <-> 4-Methyl-2-oxopentanoate + L-Glutamate in the mitochondria. Leucine transaminase  mitochondrial (EC 2.6.1.42, 2.6.1.6, 2.6.1.67), encoded by BAT1 [YHR208W].
- H+ + 2 Pyruvate -> (S)-2-Acetolactate + CO2 in the mitochondria. Acetolactate synthase  mitochondrial (EC 2.2.1.6), encoded by ILV6 [YCL009C] and ILV2 [YMR108W].
- (S)-2-Acetolactate + H+ + NADPH -> (R)-2,3-Dihydroxy-3-methylbutanoate + NADP+ in the mitochondria. Acetohydroxy acid isomeroreductase  mitochondrial (EC 1.1.1.383, 1.1.1.86), encoded by ILV5 [YLR355C].
- (R)-2,3-Dihydroxy-3-methylbutanoate -> 3-Methyl-2-oxobutanoate + H2O in the mitochondria. Dihydroxy acid dehydratase  2 3 dihydroxy 3 methylbutanoate   mitochondrial (EC 4.2.1.9), encoded by ILV3 [YJR016C].
- 3-Methyl-2-oxobutanoate + Acetyl-CoA + H2O -> 3-Carboxy-3-hydroxy-4-methylpentanoate + CoA + H+ in the mitochondria. 2 isopropylmalate synthase  mitochondrial (EC 2.3.3.13), encoded by LEU4 [YNL104C].
- 2-Oxoglutarate + L-Isoleucine <-> (S)-3-Methyl-2-oxopentanoate + L-Glutamate in the cytosol. Isoleucine transaminase (EC 2.6.1.42), encoded by BAT2 [YJR148W].
- 2-Oxoglutarate + L-Leucine <-> 4-Methyl-2-oxopentanoate + L-Glutamate in the cytosol. Leucine transaminase (EC 2.6.1.42, 2.6.1.6, 2.6.1.67), encoded by BAT2 [YJR148W].
- 2-Oxoglutarate + L-Valine <-> 3-Methyl-2-oxobutanoate + L-Glutamate in the cytosol. Valine transaminase (EC 2.6.1.42, 2.6.1.6), encoded by BAT2 [YJR148W].
- 3-Methyl-2-oxobutanoate + Acetyl-CoA + H2O -> 3-Carboxy-3-hydroxy-4-methylpentanoate + CoA + H+ in the cytosol. 2-isopropylmalate synthase (EC 2.3.3.13), encoded by LEU9 [YOR108W] or LEU4 [YNL104C].
- 2-Isopropylmaleate + H2O <-> 3-Carboxy-3-hydroxy-4-methylpentanoate in the cytosol. 2-isopropylmalate hydratase (EC 4.2.1.33), encoded by LEU1 [YGL009C].
- 3-Carboxy-2-hydroxy-4-methylpentanoate + NAD+ -> 3-Carboxy-4-methyl-2-oxopentanoate + H+ + NADH in the cytosol. 3-isopropylmalate dehydrogenase (EC 1.1.1.85), encoded by LEU2 [YCL018W].
- 3-Carboxy-4-methyl-2-oxopentanoate + H+ -> 4-Methyl-2-oxopentanoate + CO2 in the cytosol. 2-Oxo-4-methyl-3-carboxypentanoate decarboxylation (EC 1.1.1.85), encoded by BAT2 [YJR148W].
- 3-Carboxy-2-hydroxy-4-methylpentanoate <-> 2-Isopropylmaleate + H2O in the cytosol. 3-isopropylmalate dehydratase (EC 4.2.1.33), encoded by LEU1 [YGL009C].
- 3-Carboxy-4-methyl-2-oxopentanoate + H+ -> 4-Methyl-2-oxopentanoate + CO2 in the mitochondria. 2 oxo 4 methyl 3 carboxypentanoate decarboxylation (EC 1.1.1.85), encoded by BAT1 [YHR208W].
- L-Threonine -> 2-Oxobutanoate + Ammonium in the cytosol. L-threonine deaminase (EC 4.3.1.19), encoded by CHA1 [YCL064C] or SRY1 [YKL218C].
- 2-Oxoglutarate + L-Valine -> 3-Methyl-2-oxobutanoate + L-Glutamate in the mitochondria. Valine transaminase  mitochondiral (EC 2.6.1.42, 2.6.1.6), encoded by BAT1 [YHR208W].

Genes: ILV6, ILV2, ILV3, BAT2, BAT1, LEU2, LEU1, LEU9, LEU4, ILV5, CHA1, SRY1